One subsystem of Zea_mays_SEED_model (pascalschlaepferprivate/fba_model_tests), a genome-scale metabolic model of Zea mays: 3 reactions.
The model file names no subsystems; reactions are grouped by the subsystem or pathway that their identifiers have in BiGG, VMH, KEGG or MetaCyc, so a group may be only a fragment of its pathway.

reaction | equation | compartment | EC | gene rule | PMID
CisAconEquiv | cis-Aconitate [stroma_0] ⇌ cis-Aconitate [cytosol_0] | several | - | unknown gene | -
CisAconEquiv | cis-Aconitate [mitochondria_0] ⇌ cis-Aconitate [cytosol_0] | several | - | unknown gene | -
CisAconEquiv | cis-Aconitate [peroxisome_0] ⇌ cis-Aconitate [cytosol_0] | several | - | unknown gene | -

Subsystem: itaconate biosynthesis I